One subsystem of AGORA2 Staphylococcus aureus M0831, a genome-scale metabolic model of Staphylococcus aureus M0831, version 2.01: 11 reactions and 3 genes.

reaction | equation | compartment | EC | gene rule | PMID
Cobinamide adenyltransferase | ATP + Cobinamide + H+ ⇌ Adenosyl cobinamide + triphosphate(5-) | cytosol | 2.5.1.17 | - | -
Adenosyl cobinamide kinase | Adenosyl cobinamide + ATP → Adenosyl cobinamide phosphate + ADP + H+ | cytosol | 2.7.1.156 | - | -
Adenosyl cobinamide phosphate guanyltransferase | Adenosyl cobinamide phosphate + GTP + H+ → Adenosine-GDP-cobinamide + Diphosphate | cytosol | 2.7.1.156 | - | -
Adenosylcobalamin 5-phosphate synthase | Adenosine-GDP-cobinamide + N1-(alpha-D-ribosyl)-5,6-dimethylbenzimidazole → Adenosylcobalamin + GMP + H+ | cytosol | 3.1.3.73 | - | -
cob(I)alamin adenosyltransferase | ATP + Cob(I)alamin + H+ ⇌ Adenosylcobalamin + triphosphate(5-) | cytosol | 2.5.1.17 | - | -
Oxygen Independent coproporphyrinogen-III oxidase | 2 S-Adenosyl-L-methionine + Coproporphyrinogen III → 2 CO2 + 2 5-Deoxyadenosine + 2 L-methionine + Protoporphyrinogen IX | cytosol | 1.3.99.22 | - | -
alpha-ribazole 5-phosphate phosphatase | N1-(5-Phospho-alpha-D-ribosyl)-5,6-dimethylbenzimidazole + H2O → phosphate + N1-(alpha-D-ribosyl)-5,6-dimethylbenzimidazole | cytosol | 3.1.3.- | - | -
S adenosyl L methionine uroporphyrinogen III C methyltransferase | S-Adenosyl-L-methionine + Uroporphyrinogen III ⇌ S-Adenosyl-L-homocysteine + H+ + Precorrin 1 | cytosol | - | B464_RS14035 | -
S adenosyl L methionine precorrin 1 C methyltransferase | S-Adenosyl-L-methionine + Precorrin 1 ⇌ S-Adenosyl-L-homocysteine + dihydrosirohydrochlorin | cytosol | - | B464_RS14035 | -
sirohydrochlorin dehydrogenase (NAD) | dihydrosirohydrochlorin + NAD+ → H+ + NADH + sirohydrochlorin | cytosol | 1.3.1.76, 2.1.1.107 | 1213728.3.1973_2.peg or 1213728.3.2191_1.peg | -
sirohydrochlorin ferrochelatase | Fe2+ + sirohydrochlorin → 3 H+ + Siroheme | cytosol | 2.1.1.107, 1.3.1.76, 4.99.1.4 | - | -

Genes: B464_RS14035, 1213728.3.1973_2.peg, 1213728.3.2191_1.peg

Subsystem: Vitamin B12 metabolism